Alanine and Aspartate Metabolism in Ralstonia pseudosolanacearum GMI1000
Subsystem of Draft network merged draft, a genome-scale metabolic model of Ralstonia pseudosolanacearum GMI1000. It holds 9 reactions.
The model file names no subsystems; reactions are grouped by the subsystem or pathway that their identifiers have in BiGG, VMH, KEGG or MetaCyc, so a group may be only a fragment of its pathway.

- L-Alanine + 2-Oxoglutarate <-> L-Glutamate + Pyruvate in the cytosol. L-alanine transaminase (EC 2.6.1.2), no gene assigned.
- 2-Oxoglutarate + L-Aspartate <-> Oxaloacetate + L-Glutamate in the cytosol. Aspartate transaminase (EC 2.6.1.1), no gene assigned.
- L-Alanine <-> D-Alanine in the cytosol. Alanine racemase (EC 5.1.1.1), no gene assigned.
- FAD + H2O + D-Alanine -> FADH2 + Ammonium + Pyruvate in the cytosol. D-Amino acid dehydrogenase (EC 1.4.99.1), no gene assigned.
- H+ + 4-Phospho-L-aspartate + NADPH -> NADP+ + L-Aspartate 4-semialdehyde + Phosphate in the cytosol. ASADi, no gene assigned.
- L-Asparagine + H2O -> Ammonium + L-Aspartate in the cytosol. L-asparaginase (EC 3.5.1.1, 3.5.1.38, 3.5.5.4), no gene assigned.
- O2 + H2O + L-Aspartate -> Hydrogen peroxide + Oxaloacetate + Ammonium in the cytosol. L-aspartate oxidase (EC 1.4.3.16, 1.4.3.2), no gene assigned.
- ATP C10H12N5O13P3 + L-Citrulline + L-Aspartate <-> H+ + AMP C10H12N5O7P + Diphosphate + N(omega)-(L-Arginino)succinate in the cytosol. ARGSSr, no gene assigned.
- H2O + L-Asparagine -> L-Aspartate + Ammonium in the periplasm. L-asparaginase (EC 3.5.1.1, 3.5.1.38, 3.5.5.4), no gene assigned.